Transport, periplasmatic in Escherichia coli O111 H8 str CVM9574 (part 1 of 5)
Subsystem of AGORA2 Escherichia coli O111 H8 str CVM9574, a genome-scale metabolic model of Escherichia coli O111 H8 str CVM9574, version 2.01. It holds 1131 reactions.

1. 1,5-Diaminopentane diffusion extracellular to periplasm
   1,5-Diaminopentane [extracellular space] <=> 1,5-Diaminopentane [periplasm]

2. 1,5-Diaminopentane (cadaverine) export, periplasmatic
   1,5-Diaminopentane [cytosol] => 1,5-Diaminopentane [periplasm]

3. 1-hydroxy S-ibuprofen-glucuronide diffusion extracellular to periplasm
   1-hydroxy S-ibuprofen-glucuronide [extracellular space] <=> 1-hydroxy S-ibuprofen-glucuronide [periplasm]

4. Glucuronate transport in via proton symport (in),1-hydroxy S-ibuprofen-glucuronide, periplasmatic
   1-hydroxy S-ibuprofen-glucuronide [periplasm] + H+ [periplasm] => 1-hydroxy S-ibuprofen-glucuronide [cytosol] + H+ [cytosol]

5. beta-glucuronidase reaction product export,1-hydroxy S-ibuprofen, periplasmatic
   1-hydroxy S-ibuprofen [cytosol] => 1-hydroxy S-ibuprofen [periplasm]

6. 1-hydroxy S-ibuprofen diffusion extracellular to periplasm
   1-hydroxy S-ibuprofen [extracellular space] <=> 1-hydroxy S-ibuprofen [periplasm]

7. 1-OH-midazolam-glucuronide diffusion extracellular to periplasm
   1-OH-midazolam-glucuronide [extracellular space] <=> 1-OH-midazolam-glucuronide [periplasm]

8. Glucuronate transport in via proton symport 1-OH-midazolam-glucuronide, periplasmatic
   1-OH-midazolam-glucuronide [periplasm] + H+ [periplasm] => 1-OH-midazolam-glucuronide [cytosol] + H+ [cytosol]

9. beta-glucuronidase reaction product export 1-OH-midazolam, periplasmatic
   1-OH-midazolam [cytosol] => 1-OH-midazolam [periplasm]

10. 1-OH-midazolam diffusion extracellular to periplasm
   1-OH-midazolam [extracellular space] <=> 1-OH-midazolam [periplasm]

11. 2-Dehydro-3-deoxy-D-gluconate diffusion extracellular to periplasm
   2-Dehydro-3-deoxy-D-gluconate [extracellular space] <=> 2-Dehydro-3-deoxy-D-gluconate [periplasm]

12. 2-dehydro-3-deoxy-D-gluconate transport via proton symport, reversible, periplasmatic
   2-Dehydro-3-deoxy-D-gluconate [periplasm] + H+ [periplasm] <=> 2-Dehydro-3-deoxy-D-gluconate [cytosol] + H+ [cytosol]

13. 2-Demethylmenaquinone 8 diffusion extracellular to periplasm
   2-Demethylmenaquinone 8 [extracellular space] <=> 2-Demethylmenaquinone 8 [periplasm]

14. 2-Demethylmenaquinone 8 uptake via ABC transporter, periplasmatic
   2-Demethylmenaquinone 8 [periplasm] + ATP [cytosol] + H2O [cytosol] => 2-Demethylmenaquinone 8 [cytosol] + ADP [cytosol] + H+ [cytosol] + phosphate [cytosol]

15. 2-hydroxy-atorvastatin-acyl-glucuronide diffusion extracellular to periplasm
   2-hydroxy-atorvastatin-acyl-glucuronide [extracellular space] <=> 2-hydroxy-atorvastatin-acyl-glucuronide [periplasm]

16. Glucuronate transport in via proton symport 2-hydroxy-atorvastatin-acyl-glucuronide, periplasmatic
   2-hydroxy-atorvastatin-acyl-glucuronide [periplasm] + H+ [periplasm] => 2-hydroxy-atorvastatin-acyl-glucuronide [cytosol] + H+ [cytosol]

17. beta-glucuronidase reaction product export 2-hydroxy-atorvastatin-acid / ortho-hydroxy-atorvastatin acid, periplasmatic
   2-hydroxy-atorvastatin-acid / ortho-hydroxy-atorvastatin acid [cytosol] => 2-hydroxy-atorvastatin-acid / ortho-hydroxy-atorvastatin acid [periplasm]

18. 2-hydroxy-atorvastatin-acid / ortho-hydroxy-atorvastatin acid diffusion extracellular to periplasm
   2-hydroxy-atorvastatin-acid / ortho-hydroxy-atorvastatin acid [extracellular space] <=> 2-hydroxy-atorvastatin-acid / ortho-hydroxy-atorvastatin acid [periplasm]

19. 2-hydroxy-atorvastatin-lactone-glucuronide diffusion extracellular to periplasm
   2-hydroxy-atorvastatin-lactone-glucuronide [extracellular space] <=> 2-hydroxy-atorvastatin-lactone-glucuronide [periplasm]

20. Glucuronate transport in via proton symport 2-hydroxy-atorvastatin-lactone-glucuronide, periplasmatic
   2-hydroxy-atorvastatin-lactone-glucuronide [periplasm] + H+ [periplasm] => 2-hydroxy-atorvastatin-lactone-glucuronide [cytosol] + H+ [cytosol]

21. beta-glucuronidase reaction product export 2-hydroxy-atorvastatin-lactone / ortho-hydroxy-atorvastatin lactone, periplasmatic
   2-hydroxy-atorvastatin-lactone / ortho-hydroxy-atorvastatin lactone [cytosol] => 2-hydroxy-atorvastatin-lactone / ortho-hydroxy-atorvastatin lactone [periplasm]

22. 2-hydroxy-atorvastatin-lactone / ortho-hydroxy-atorvastatin lactone diffusion extracellular to periplasm
   2-hydroxy-atorvastatin-lactone / ortho-hydroxy-atorvastatin lactone [extracellular space] <=> 2-hydroxy-atorvastatin-lactone / ortho-hydroxy-atorvastatin lactone [periplasm]

23. 2-hydroxy S-ibuprofen-glucuronide diffusion extracellular to periplasm
   2-hydroxy S-ibuprofen-glucuronide [extracellular space] <=> 2-hydroxy S-ibuprofen-glucuronide [periplasm]

24. Glucuronate transport in via proton symport (in),2-hydroxy S-ibuprofen-glucuronide, periplasmatic
   2-hydroxy S-ibuprofen-glucuronide [periplasm] + H+ [periplasm] => 2-hydroxy S-ibuprofen-glucuronide [cytosol] + H+ [cytosol]

25. beta-glucuronidase reaction product export,2-hydroxy-S-ibuprofen, periplasmatic
   2-hydroxy-S-ibuprofen [cytosol] => 2-hydroxy-S-ibuprofen [periplasm]

26. 2-hydroxy-S-ibuprofen diffusion extracellular to periplasm
   2-hydroxy-S-ibuprofen [extracellular space] <=> 2-hydroxy-S-ibuprofen [periplasm]

27. 2-Oxobutanoate diffusion extracellular to periplasm
   2-Oxobutanoate [extracellular space] <=> 2-Oxobutanoate [periplasm]

28. 2-Oxobutanoate transport via proton symport, reversible, periplasmatic
   2-Oxobutanoate [periplasm] + H+ [periplasm] <=> 2-Oxobutanoate [cytosol] + H+ [cytosol]

29. 2-Hydroxy Carbamazepine Glucuronide diffusion extracellular to periplasm
   2-Hydroxy Carbamazepine Glucuronide [extracellular space] <=> 2-Hydroxy Carbamazepine Glucuronide [periplasm]

30. Glucuronate transport in via proton symport 2-Hydroxy Carbamazepine Glucuronide, periplasmatic
   2-Hydroxy Carbamazepine Glucuronide [periplasm] + H+ [periplasm] => 2-Hydroxy Carbamazepine Glucuronide [cytosol] + H+ [cytosol]

31. beta-glucuronidase reaction product export 2-Hydroxycarbamazepine, periplasmatic
   2-Hydroxycarbamazepine [cytosol] => 2-Hydroxycarbamazepine [periplasm]

32. 2-Hydroxycarbamazepine diffusion extracellular to periplasm
   2-Hydroxycarbamazepine [extracellular space] <=> 2-Hydroxycarbamazepine [periplasm]

33. 2-Hydroxymetronidazole Glucuronide diffusion extracellular to periplasm
   2-Hydroxymetronidazole Glucuronide [extracellular space] <=> 2-Hydroxymetronidazole Glucuronide [periplasm]

34. Glucuronate transport in via proton symport 2-Hydroxymetronidazole Glucuronide, periplasmatic
   2-Hydroxymetronidazole Glucuronide [periplasm] + H+ [periplasm] => 2-Hydroxymetronidazole Glucuronide [cytosol] + H+ [cytosol]

35. beta-glucuronidase reaction product export 2-Hydroxymetronidazole, periplasmatic
   2-Hydroxymetronidazole [cytosol] => 2-Hydroxymetronidazole [periplasm]

36. 2-Hydroxymetronidazole diffusion extracellular to periplasm
   2-Hydroxymetronidazole [extracellular space] <=> 2-Hydroxymetronidazole [periplasm]

37. (3,4-dihydroxyphenyl)acetate diffusion extracellular to periplasm
   (3,4-dihydroxyphenyl)acetate [extracellular space] <=> (3,4-dihydroxyphenyl)acetate [periplasm]

38. (3,4-dihydroxyphenyl)acetate transport in via proton symport reversible, periplasmatic
   (3,4-dihydroxyphenyl)acetate [periplasm] + H+ [periplasm] <=> (3,4-dihydroxyphenyl)acetate [cytosol] + H+ [cytosol]

39. L-dopa diffusion extracellular to periplasm
   L-dopa [extracellular space] <=> L-dopa [periplasm]

40. L-Dopa/Dopamine antiport, periplasmatic
   L-dopa [periplasm] + Dopamine [cytosol] <=> L-dopa [cytosol] + Dopamine [periplasm]

41. Dopamine diffusion extracellular to periplasm
   Dopamine [extracellular space] <=> Dopamine [periplasm]

42. 3-hydroxy S-ibuprofen-glucuronide diffusion extracellular to periplasm
   3-hydroxy S-ibuprofen-glucuronide [extracellular space] <=> 3-hydroxy S-ibuprofen-glucuronide [periplasm]

43. Glucuronate transport in via proton symport (in),3-hydroxy S-ibuprofen-glucuronide, periplasmatic
   3-hydroxy S-ibuprofen-glucuronide [periplasm] + H+ [periplasm] => 3-hydroxy S-ibuprofen-glucuronide [cytosol] + H+ [cytosol]

44. beta-glucuronidase reaction product export,3-hydroxy S-ibuprofen, periplasmatic
   3-hydroxy S-ibuprofen [cytosol] => 3-hydroxy S-ibuprofen [periplasm]

45. 3-hydroxy S-ibuprofen diffusion extracellular to periplasm
   3-hydroxy S-ibuprofen [extracellular space] <=> 3-hydroxy S-ibuprofen [periplasm]

46. 3-Hydroxyphenylacetate diffusion extracellular to periplasm
   3-Hydroxyphenylacetate [extracellular space] <=> 3-Hydroxyphenylacetate [periplasm]

47. 3-Hydroxyphenylacetate transport in via proton symport reversible, periplasmatic
   3-Hydroxyphenylacetate [periplasm] + H+ [periplasm] <=> 3-Hydroxyphenylacetate [cytosol] + H+ [cytosol]

48. beta-glucuronidase reaction product export 3-methoxy-acetaminophen, periplasmatic
   3-methoxy-acetaminophen [cytosol] => 3-methoxy-acetaminophen [periplasm]

49. 3-methoxy-acetaminophen diffusion extracellular to periplasm
   3-methoxy-acetaminophen [extracellular space] <=> 3-methoxy-acetaminophen [periplasm]

50. 3-Hydroxy Carbamazepine Glucuronide diffusion extracellular to periplasm
   3-Hydroxy Carbamazepine Glucuronide [extracellular space] <=> 3-Hydroxy Carbamazepine Glucuronide [periplasm]

51. Glucuronate transport in via proton symport 3-Hydroxy Carbamazepine Glucuronide, periplasmatic
   3-Hydroxy Carbamazepine Glucuronide [periplasm] + H+ [periplasm] => 3-Hydroxy Carbamazepine Glucuronide [cytosol] + H+ [cytosol]

52. beta-glucuronidase reaction product export 3-Hydroxycarbamazepine, periplasmatic
   3-Hydroxycarbamazepine [cytosol] => 3-Hydroxycarbamazepine [periplasm]

53. 3-Hydroxycarbamazepine diffusion extracellular to periplasm
   3-Hydroxycarbamazepine [extracellular space] <=> 3-Hydroxycarbamazepine [periplasm]

54. 3-Hydroxydesloratadine Glucuronide diffusion extracellular to periplasm
   3-Hydroxydesloratadine Glucuronide [extracellular space] <=> 3-Hydroxydesloratadine Glucuronide [periplasm]

55. Glucuronate transport in via proton symport 3-Hydroxydesloratadine Glucuronide, periplasmatic
   3-Hydroxydesloratadine Glucuronide [periplasm] + H+ [periplasm] => 3-Hydroxydesloratadine Glucuronide [cytosol] + H+ [cytosol]

56. beta-glucuronidase reaction product export 3-Hydroxydesloratadine, periplasmatic
   3-Hydroxydesloratadine [cytosol] => 3-Hydroxydesloratadine [periplasm]

57. 3-Hydroxydesloratadine diffusion extracellular to periplasm
   3-Hydroxydesloratadine [extracellular space] <=> 3-Hydroxydesloratadine [periplasm]

58. 3-Hydroxy N-Desethylamiodarone Glucuronide (3-Hydroxy_MDEA_Glc) (M15) diffusion extracellular to periplasm
   3-Hydroxy N-Desethylamiodarone Glucuronide (3-Hydroxy_MDEA_Glc) (M15) [extracellular space] <=> 3-Hydroxy N-Desethylamiodarone Glucuronide (3-Hydroxy_MDEA_Glc) (M15) [periplasm]

59. Glucuronate transport in via proton symport 3-Hydroxy N-Desethylamiodarone Glucuronide (3-Hydroxy_MDEA_Glc) (M15), periplasmatic
   3-Hydroxy N-Desethylamiodarone Glucuronide (3-Hydroxy_MDEA_Glc) (M15) [periplasm] + H+ [periplasm] => 3-Hydroxy N-Desethylamiodarone Glucuronide (3-Hydroxy_MDEA_Glc) (M15) [cytosol] + H+ [cytosol]

60. beta-glucuronidase reaction product export 3-Hydroxy N-Desethylamiodarone (3-Hydroxy_MDEA) (M8), periplasmatic
   3-Hydroxy N-Desethylamiodarone (3-Hydroxy_MDEA) (M8) [cytosol] => 3-Hydroxy N-Desethylamiodarone (3-Hydroxy_MDEA) (M8) [periplasm]

61. 3-Hydroxy N-Desethylamiodarone (3-Hydroxy_MDEA) (M8) diffusion extracellular to periplasm
   3-Hydroxy N-Desethylamiodarone (3-Hydroxy_MDEA) (M8) [extracellular space] <=> 3-Hydroxy N-Desethylamiodarone (3-Hydroxy_MDEA) (M8) [periplasm]

62. 3-Hydroxymorphinan O-Glucuronide diffusion extracellular to periplasm
   3-Hydroxymorphinan O-Glucuronide [extracellular space] <=> 3-Hydroxymorphinan O-Glucuronide [periplasm]

63. Glucuronate transport in via proton symport 3-Hydroxymorphinan O-Glucuronide, periplasmatic
   3-Hydroxymorphinan O-Glucuronide [periplasm] + H+ [periplasm] => 3-Hydroxymorphinan O-Glucuronide [cytosol] + H+ [cytosol]

64. beta-glucuronidase reaction product export 3-Hydroxymorphinan, periplasmatic
   3-Hydroxymorphinan [cytosol] => 3-Hydroxymorphinan [periplasm]

65. 3-Hydroxymorphinan diffusion extracellular to periplasm
   3-Hydroxymorphinan [extracellular space] <=> 3-Hydroxymorphinan [periplasm]

66. 4-Aminobutanoate diffusion extracellular to periplasm
   4-Aminobutanoate [extracellular space] <=> 4-Aminobutanoate [periplasm]

67. 4-aminobutyrate reversible transport in via proton symport, irreversible, periplasmatic
   4-Aminobutanoate [periplasm] + H+ [periplasm] => 4-Aminobutanoate [cytosol] + H+ [cytosol]

68. 4-aminobutyrate/glutamate antiport, periplasmatic
   4-Aminobutanoate [cytosol] + L-glutamate [periplasm] <=> 4-Aminobutanoate [periplasm] + L-glutamate [cytosol]

69. 4-Aminobenzoate diffusion extracellular to periplasm
   4-Aminobenzoate [extracellular space] <=> 4-Aminobenzoate [periplasm]

70. 4-aminobenzoic acid transport via proton symport, periplasmatic
   4-Aminobenzoate [periplasm] + H+ [periplasm] => 4-Aminobenzoate [cytosol] + H+ [cytosol]

71. 4-Dehydroxytempol 1-O-Glucuronide diffusion extracellular to periplasm
   4-Dehydroxytempol 1-O-Glucuronide [extracellular space] <=> 4-Dehydroxytempol 1-O-Glucuronide [periplasm]

72. Glucuronate transport in via proton symport 4-Dehydroxytempol 1-O-Glucuronide, periplasmatic
   4-Dehydroxytempol 1-O-Glucuronide [periplasm] + H+ [periplasm] => 4-Dehydroxytempol 1-O-Glucuronide [cytosol] + H+ [cytosol]

73. beta-glucuronidase reaction product export 4-Dehydroxytempol, periplasmatic
   4-Dehydroxytempol [cytosol] => 4-Dehydroxytempol [periplasm]

74. 4-Dehydroxytempol diffusion extracellular to periplasm
   4-Dehydroxytempol [extracellular space] <=> 4-Dehydroxytempol [periplasm]

75. 4-OH-midazolam-glucuronide diffusion extracellular to periplasm
   4-OH-midazolam-glucuronide [extracellular space] <=> 4-OH-midazolam-glucuronide [periplasm]

76. Glucuronate transport in via proton symport 4-OH-midazolam-glucuronide, periplasmatic
   4-OH-midazolam-glucuronide [periplasm] + H+ [periplasm] => 4-OH-midazolam-glucuronide [cytosol] + H+ [cytosol]

77. beta-glucuronidase reaction product export 4-OH-midazolam, periplasmatic
   4-OH-midazolam [cytosol] => 4-OH-midazolam [periplasm]

78. 4-OH-midazolam diffusion extracellular to periplasm
   4-OH-midazolam [extracellular space] <=> 4-OH-midazolam [periplasm]

79. 4-Hydroxydiclofenac Glucuronide diffusion extracellular to periplasm
   4-Hydroxydiclofenac Glucuronide [extracellular space] <=> 4-Hydroxydiclofenac Glucuronide [periplasm]

80. Glucuronate transport in via proton symport 4-Hydroxydiclofenac Glucuronide, periplasmatic
   4-Hydroxydiclofenac Glucuronide [periplasm] + H+ [periplasm] => 4-Hydroxydiclofenac Glucuronide [cytosol] + H+ [cytosol]

81. beta-glucuronidase reaction product export 4-Hydroxydiclofenac, periplasmatic
   4-Hydroxydiclofenac [cytosol] => 4-Hydroxydiclofenac [periplasm]

82. 4-Hydroxydiclofenac diffusion extracellular to periplasm
   4-Hydroxydiclofenac [extracellular space] <=> 4-Hydroxydiclofenac [periplasm]

83. 4-Hydroxybenzyl Ketoprofen Glucuronide diffusion extracellular to periplasm
   4-Hydroxybenzyl Ketoprofen Glucuronide [extracellular space] <=> 4-Hydroxybenzyl Ketoprofen Glucuronide [periplasm]

84. Glucuronate transport in via proton symport 4-Hydroxybenzyl Ketoprofen Glucuronide, periplasmatic
   4-Hydroxybenzyl Ketoprofen Glucuronide [periplasm] + H+ [periplasm] => 4-Hydroxybenzyl Ketoprofen Glucuronide [cytosol] + H+ [cytosol]

85. beta-glucuronidase reaction product export 4-Hydroxybenzyl Ketoprofen, periplasmatic
   4-Hydroxybenzyl Ketoprofen [cytosol] => 4-Hydroxybenzyl Ketoprofen [periplasm]

86. 4-Hydroxybenzyl Ketoprofen diffusion extracellular to periplasm
   4-Hydroxybenzyl Ketoprofen [extracellular space] <=> 4-Hydroxybenzyl Ketoprofen [periplasm]

87. 4-Hydroxy Levamisole Glucuronide diffusion extracellular to periplasm
   4-Hydroxy Levamisole Glucuronide [extracellular space] <=> 4-Hydroxy Levamisole Glucuronide [periplasm]

88. Glucuronate transport in via proton symport 4-Hydroxy Levamisole Glucuronide, periplasmatic
   4-Hydroxy Levamisole Glucuronide [periplasm] + H+ [periplasm] => 4-Hydroxy Levamisole Glucuronide [cytosol] + H+ [cytosol]

89. beta-glucuronidase reaction product export 4-Hydroxy Levamisole (M1), periplasmatic
   4-Hydroxy Levamisole (M1) [cytosol] => 4-Hydroxy Levamisole (M1) [periplasm]

90. 4-Hydroxy Levamisole (M1) diffusion extracellular to periplasm
   4-Hydroxy Levamisole (M1) [extracellular space] <=> 4-Hydroxy Levamisole (M1) [periplasm]

91. 4-Hydroxymethamphetamine Glucuronide diffusion extracellular to periplasm
   4-Hydroxymethamphetamine Glucuronide [extracellular space] <=> 4-Hydroxymethamphetamine Glucuronide [periplasm]

92. Glucuronate transport in via proton symport 4-Hydroxymethamphetamine Glucuronide, periplasmatic
   4-Hydroxymethamphetamine Glucuronide [periplasm] + H+ [periplasm] => 4-Hydroxymethamphetamine Glucuronide [cytosol] + H+ [cytosol]

93. beta-glucuronidase reaction product export 4-Hydroxymethamphetamine, periplasmatic
   4-Hydroxymethamphetamine [cytosol] => 4-Hydroxymethamphetamine [periplasm]

94. 4-Hydroxymethamphetamine diffusion extracellular to periplasm
   4-Hydroxymethamphetamine [extracellular space] <=> 4-Hydroxymethamphetamine [periplasm]

95. 4-Hydroxypropranolol Glucuronide diffusion extracellular to periplasm
   4-Hydroxypropranolol Glucuronide [extracellular space] <=> 4-Hydroxypropranolol Glucuronide [periplasm]

96. Glucuronate transport in via proton symport 4-Hydroxypropranolol Glucuronide, periplasmatic
   4-Hydroxypropranolol Glucuronide [periplasm] + H+ [periplasm] => 4-Hydroxypropranolol Glucuronide [cytosol] + H+ [cytosol]

97. beta-glucuronidase reaction product export 4-Hydroxypropanolol, periplasmatic
   4-Hydroxypropanolol [cytosol] => 4-Hydroxypropanolol [periplasm]

98. 4-Hydroxypropanolol diffusion extracellular to periplasm
   4-Hydroxypropanolol [extracellular space] <=> 4-Hydroxypropanolol [periplasm]

99. 4-Hydroxy Triazolam Glucuronide diffusion extracellular to periplasm
   4-Hydroxy Triazolam Glucuronide [extracellular space] <=> 4-Hydroxy Triazolam Glucuronide [periplasm]

100. Glucuronate transport in via proton symport 4-Hydroxy Triazolam Glucuronide, periplasmatic
   4-Hydroxy Triazolam Glucuronide [periplasm] + H+ [periplasm] => 4-Hydroxy Triazolam Glucuronide [cytosol] + H+ [cytosol]

101. beta-glucuronidase reaction product export 4-Hydroxytriazolam, periplasmatic
   4-Hydroxytriazolam [cytosol] => 4-Hydroxytriazolam [periplasm]

102. 4-Hydroxytriazolam diffusion extracellular to periplasm
   4-Hydroxytriazolam [extracellular space] <=> 4-Hydroxytriazolam [periplasm]

103. 4-Hydroxyvoriconazole Glucuronide diffusion extracellular to periplasm
   4-Hydroxyvoriconazole Glucuronide [extracellular space] <=> 4-Hydroxyvoriconazole Glucuronide [periplasm]

104. Glucuronate transport in via proton symport 4-Hydroxyvoriconazole Glucuronide, periplasmatic
   4-Hydroxyvoriconazole Glucuronide [periplasm] + H+ [periplasm] => 4-Hydroxyvoriconazole Glucuronide [cytosol] + H+ [cytosol]

105. beta-glucuronidase reaction product export 4-Hydroxyvoriconazole, periplasmatic
   4-Hydroxyvoriconazole [cytosol] => 4-Hydroxyvoriconazole [periplasm]

106. 4-Hydroxyvoriconazole diffusion extracellular to periplasm
   4-Hydroxyvoriconazole [extracellular space] <=> 4-Hydroxyvoriconazole [periplasm]

107. 5-Fluorouracil diffusion extracellular to periplasm
   5-Fluorouracil [extracellular space] <=> 5-Fluorouracil [periplasm]

108. 5-Fluorouracil transport via Faciliated Diffusion, periplasmatic
   5-Fluorouracil [periplasm] <=> 5-Fluorouracil [cytosol]

109. 5-Methyltetrahydrofolate diffusion extracellular to periplasm
   5-Methyltetrahydrofolate [extracellular space] <=> 5-Methyltetrahydrofolate [periplasm]

110. 5-hydroxy-fluvastatin-glucuronide diffusion extracellular to periplasm
   5-hydroxy-fluvastatin-glucuronide [extracellular space] <=> 5-hydroxy-fluvastatin-glucuronide [periplasm]

111. Glucuronate transport in via proton symport 5-hydroxy-fluvastatin-glucuronide, periplasmatic
   5-hydroxy-fluvastatin-glucuronide [periplasm] + H+ [periplasm] => 5-hydroxy-fluvastatin-glucuronide [cytosol] + H+ [cytosol]

112. beta-glucuronidase reaction product export 5-hydroxy-fluvastatin, periplasmatic
   5-hydroxy-fluvastatin [cytosol] => 5-hydroxy-fluvastatin [periplasm]

113. 5-hydroxy-fluvastatin diffusion extracellular to periplasm
   5-hydroxy-fluvastatin [extracellular space] <=> 5-hydroxy-fluvastatin [periplasm]

114. 5-Hydroxy-Sulfapyridine-O-Glucuronide diffusion extracellular to periplasm
   5-Hydroxy-Sulfapyridine-O-Glucuronide [extracellular space] <=> 5-Hydroxy-Sulfapyridine-O-Glucuronide [periplasm]

115. Glucuronate transport in via proton symport 5-Hydroxy-Sulfapyridine-O-Glucuronide, periplasmatic
   5-Hydroxy-Sulfapyridine-O-Glucuronide [periplasm] + H+ [periplasm] => 5-Hydroxy-Sulfapyridine-O-Glucuronide [cytosol] + H+ [cytosol]

116. beta-glucuronidase reaction product export 5-Hydroxy-Sulfapyridine, periplasmatic
   5-Hydroxy-Sulfapyridine [cytosol] => 5-Hydroxy-Sulfapyridine [periplasm]

117. 5-Hydroxy-Sulfapyridine diffusion extracellular to periplasm
   5-Hydroxy-Sulfapyridine [extracellular space] <=> 5-Hydroxy-Sulfapyridine [periplasm]

118. 6-beta-OH-gliclazide-glucuronide diffusion extracellular to periplasm
   6-beta-OH-gliclazide-glucuronide [extracellular space] <=> 6-beta-OH-gliclazide-glucuronide [periplasm]

119. Glucuronate transport in via proton symport 6-beta-OH-gliclazide-glucuronide, periplasmatic
   6-beta-OH-gliclazide-glucuronide [periplasm] + H+ [periplasm] => 6-beta-OH-gliclazide-glucuronide [cytosol] + H+ [cytosol]

120. beta-glucuronidase reaction product export 6-beta-OH-gliclazide, periplasmatic
   6-beta-OH-gliclazide [cytosol] => 6-beta-OH-gliclazide [periplasm]

121. 6-beta-OH-gliclazide diffusion extracellular to periplasm
   6-beta-OH-gliclazide [extracellular space] <=> 6-beta-OH-gliclazide [periplasm]

122. 6-hydroxy-fluvastatin-glucuronide diffusion extracellular to periplasm
   6-hydroxy-fluvastatin-glucuronide [extracellular space] <=> 6-hydroxy-fluvastatin-glucuronide [periplasm]

123. Glucuronate transport in via proton symport 6-hydroxy-fluvastatin-glucuronide, periplasmatic
   6-hydroxy-fluvastatin-glucuronide [periplasm] + H+ [periplasm] => 6-hydroxy-fluvastatin-glucuronide [cytosol] + H+ [cytosol]

124. beta-glucuronidase reaction product export 6-hydroxy-fluvastatin, periplasmatic
   6-hydroxy-fluvastatin [cytosol] => 6-hydroxy-fluvastatin [periplasm]

125. 6-hydroxy-fluvastatin diffusion extracellular to periplasm
   6-hydroxy-fluvastatin [extracellular space] <=> 6-hydroxy-fluvastatin [periplasm]

126. 7-Aminoclonazepam diffusion extracellular to periplasm
   7-Aminoclonazepam [extracellular space] <=> 7-Aminoclonazepam [periplasm]

127. 7-beta-OH-gliclazide-glucuronide diffusion extracellular to periplasm
   7-beta-OH-gliclazide-glucuronide [extracellular space] <=> 7-beta-OH-gliclazide-glucuronide [periplasm]

128. Glucuronate transport in via proton symport (in),7-beta-OH-gliclazide-glucuronide, periplasmatic
   7-beta-OH-gliclazide-glucuronide [periplasm] + H+ [periplasm] => 7-beta-OH-gliclazide-glucuronide [cytosol] + H+ [cytosol]

129. beta-glucuronidase reaction product export,7-beta-OH-gliclazide, periplasmatic
   7-beta-OH-gliclazide [cytosol] => 7-beta-OH-gliclazide [periplasm]

130. 7-beta-OH-gliclazide diffusion extracellular to periplasm
   7-beta-OH-gliclazide [extracellular space] <=> 7-beta-OH-gliclazide [periplasm]

131. 7-Dehydrochenodeoxycholate diffusion extracellular to periplasm
   7-Dehydrochenodeoxycholate [extracellular space] <=> 7-Dehydrochenodeoxycholate [periplasm]

132. 3alpha,12alpha-Dihydroxy-7-oxo-5beta-cholanate diffusion extracellular to periplasm
   3alpha,12alpha-Dihydroxy-7-oxo-5beta-cholanate [extracellular space] <=> 3alpha,12alpha-Dihydroxy-7-oxo-5beta-cholanate [periplasm]

133. Bile acid transport, 7-Dehydrocholate, periplasmatic
   3alpha,12alpha-Dihydroxy-7-oxo-5beta-cholanate [periplasm] + H+ [periplasm] <=> 3alpha,12alpha-Dihydroxy-7-oxo-5beta-cholanate [cytosol] + H+ [cytosol]

134. 7-hydroxy-Efavirenz Glucuronide diffusion extracellular to periplasm
   7-hydroxy-Efavirenz Glucuronide [extracellular space] <=> 7-hydroxy-Efavirenz Glucuronide [periplasm]

135. Glucuronate transport in via proton symport 7-hydroxy-Efavirenz Glucuronide, periplasmatic
   7-hydroxy-Efavirenz Glucuronide [periplasm] + H+ [periplasm] => 7-hydroxy-Efavirenz Glucuronide [cytosol] + H+ [cytosol]

136. beta-glucuronidase reaction product export 7-hydroxy-Efavirenz, periplasmatic
   7-hydroxy-Efavirenz [cytosol] => 7-hydroxy-Efavirenz [periplasm]

137. 7-hydroxy-Efavirenz diffusion extracellular to periplasm
   7-hydroxy-Efavirenz [extracellular space] <=> 7-hydroxy-Efavirenz [periplasm]

138. 8,14-Dihydroxyefavirenz Glucuronide diffusion extracellular to periplasm
   8,14-Dihydroxyefavirenz Glucuronide [extracellular space] <=> 8,14-Dihydroxyefavirenz Glucuronide [periplasm]

139. Glucuronate transport in via proton symport 8 14-Dihydroxyefavirenz Glucuronide, periplasmatic
   8,14-Dihydroxyefavirenz Glucuronide [periplasm] + H+ [periplasm] => 8,14-Dihydroxyefavirenz Glucuronide [cytosol] + H+ [cytosol]

140. beta-glucuronidase reaction product export 8 14-Dihydroxyefavirenz, periplasmatic
   8,14-Dihydroxyefavirenz [cytosol] => 8,14-Dihydroxyefavirenz [periplasm]

141. 8,14-Dihydroxyefavirenz diffusion extracellular to periplasm
   8,14-Dihydroxyefavirenz [extracellular space] <=> 8,14-Dihydroxyefavirenz [periplasm]

142. 8-hydroxy-Efavirenz Glucuronide diffusion extracellular to periplasm
   8-hydroxy-Efavirenz Glucuronide [extracellular space] <=> 8-hydroxy-Efavirenz Glucuronide [periplasm]

143. Glucuronate transport in via proton symport 8-hydroxy-Efavirenz Glucuronide, periplasmatic
   8-hydroxy-Efavirenz Glucuronide [periplasm] + H+ [periplasm] => 8-hydroxy-Efavirenz Glucuronide [cytosol] + H+ [cytosol]

144. beta-glucuronidase reaction product export 8-hydroxy-Efavirenz, periplasmatic
   8-hydroxy-Efavirenz [cytosol] => 8-hydroxy-Efavirenz [periplasm]

145. 8-hydroxy-Efavirenz diffusion extracellular to periplasm
   8-hydroxy-Efavirenz [extracellular space] <=> 8-hydroxy-Efavirenz [periplasm]

146. acetaldehyde diffusion extracellular to periplasm
   Acetaldehyde [extracellular space] <=> Acetaldehyde [periplasm]

147. Acetaldehyde Reversible Transport, periplasmatic
   Acetaldehyde [periplasm] <=> Acetaldehyde [cytosol]

148. N-acetyl-D-glucosamine diffusion extracellular to periplasm
   N-acetyl-D-glucosamine [extracellular space] <=> N-acetyl-D-glucosamine [periplasm]

149. N-Acetyl-D-glucosamine transport via PEP:Pyr PTS, periplasmatic
   N-acetyl-D-glucosamine [periplasm] + Phosphoenolpyruvate [cytosol] => N-acetyl-D-glucosamine 6-phosphate(2-) [cytosol] + Pyruvate [cytosol]

150. Acetaminophen glucuronide diffusion extracellular to periplasm
   Acetaminophen glucuronide [extracellular space] <=> Acetaminophen glucuronide [periplasm]

151. Glucuronate transport in via proton symport Acetaminophen glucuronide, periplasmatic
   Acetaminophen glucuronide [periplasm] + H+ [periplasm] => Acetaminophen glucuronide [cytosol] + H+ [cytosol]

152. Acetaminophen Glucuronide diffusion extracellular to periplasm
   Acetaminophen Glucuronide [extracellular space] <=> Acetaminophen Glucuronide [periplasm]

153. Glucuronate transport in via proton symport Acetaminophen Glucuronide, periplasmatic
   Acetaminophen Glucuronide [periplasm] + H+ [periplasm] => Acetaminophen Glucuronide [cytosol] + H+ [cytosol]

154. beta-glucuronidase reaction product export Acetaminophen, periplasmatic
   acetaminophen/ paracetamol [cytosol] => acetaminophen/ paracetamol [periplasm]

155. acetaminophen/ paracetamol diffusion extracellular to periplasm
   acetaminophen/ paracetamol [extracellular space] <=> acetaminophen/ paracetamol [periplasm]

156. Acetyl 4-Aminobenzoylglycine Glucuronide diffusion extracellular to periplasm
   Acetyl 4-Aminobenzoylglycine Glucuronide [extracellular space] <=> Acetyl 4-Aminobenzoylglycine Glucuronide [periplasm]

157. Glucuronate transport in via proton symport Acetyl 4-Aminobenzoylglycine Glucuronide, periplasmatic
   Acetyl 4-Aminobenzoylglycine Glucuronide [periplasm] + H+ [periplasm] => Acetyl 4-Aminobenzoylglycine Glucuronide [cytosol] + H+ [cytosol]

158. beta-glucuronidase reaction product export Acetyl 4-Aminobenzoylglycine, periplasmatic
   Acetyl 4-Aminobenzoylglycine [cytosol] => Acetyl 4-Aminobenzoylglycine [periplasm]

159. Acetyl 4-Aminobenzoylglycine diffusion extracellular to periplasm
   Acetyl 4-Aminobenzoylglycine [extracellular space] <=> Acetyl 4-Aminobenzoylglycine [periplasm]

160. acetate diffusion extracellular to periplasm
   Acetate [extracellular space] <=> Acetate [periplasm]

161. acetate transporter, periplasmatic
   Acetate [periplasm] <=> Acetate [cytosol]

162. Adenosine diffusion extracellular to periplasm
   Adenosine [extracellular space] <=> Adenosine [periplasm]

163. Adenosine Transport Cnt3, periplasmatic
   Adenosine [periplasm] + H+ [periplasm] <=> Adenosine [cytosol] + H+ [cytosol]

164. Adenosylcobalamin diffusion extracellular to periplasm
   Adenosylcobalamin [extracellular space] <=> Adenosylcobalamin [periplasm]

165. Adenosylcobalamin transport via ABC system, periplasmatic
   Adenosylcobalamin [periplasm] + ATP [cytosol] + H2O [cytosol] => Adenosylcobalamin [cytosol] + ADP [cytosol] + H+ [cytosol] + phosphate [cytosol]

166. Release of B12 by SIMPle Diffusion, periplasmatic
   Adenosylcobalamin [cytosol] => Adenosylcobalamin [periplasm]

167. 2-Oxoglutarate diffusion extracellular to periplasm
   2-Oxoglutarate [extracellular space] <=> 2-Oxoglutarate [periplasm]

168. 2-oxoglutarate reversible transport via symport, periplasmatic
   2-Oxoglutarate [periplasm] + H+ [periplasm] <=> 2-Oxoglutarate [cytosol] + H+ [cytosol]

169. L-alanyl-L-aspartate diffusion extracellular to periplasm
   L-alanyl-L-aspartate [extracellular space] <=> L-alanyl-L-aspartate [periplasm]

170. L-alanyl-L-aspartate transport via ABC system, periplasmatic
   L-alanyl-L-aspartate [periplasm] + ATP [cytosol] + H2O [cytosol] => ADP [cytosol] + L-alanyl-L-aspartate [cytosol] + H+ [cytosol] + phosphate [cytosol]

171. L-alanyl-L-glutamine diffusion extracellular to periplasm
   L-alanyl-L-glutamine [extracellular space] <=> L-alanyl-L-glutamine [periplasm]

172. L-alanyl-L-glutamine transport via ABC system, periplasmatic
   L-alanyl-L-glutamine [periplasm] + ATP [cytosol] + H2O [cytosol] => ADP [cytosol] + L-alanyl-L-glutamine [cytosol] + H+ [cytosol] + phosphate [cytosol]

173. L-alanyl-L-glutamate diffusion extracellular to periplasm
   L-alanyl-L-glutamate [extracellular space] <=> L-alanyl-L-glutamate [periplasm]

174. L-alanyl-L-glutamate transport via ABC system, periplasmatic
   L-alanyl-L-glutamate [periplasm] + ATP [cytosol] + H2O [cytosol] => ADP [cytosol] + L-alanyl-L-glutamate [cytosol] + H+ [cytosol] + phosphate [cytosol]

175. L-alanylglycine diffusion extracellular to periplasm
   L-alanylglycine [extracellular space] <=> L-alanylglycine [periplasm]

176. L-alanylglycine transport via ABC system, periplasmatic
   L-alanylglycine [periplasm] + ATP [cytosol] + H2O [cytosol] => ADP [cytosol] + L-alanylglycine [cytosol] + H+ [cytosol] + phosphate [cytosol]

177. L-alanyl-L-histidine diffusion extracellular to periplasm
   L-alanyl-L-histidine [extracellular space] <=> L-alanyl-L-histidine [periplasm]

178. L-alanyl-L-histidine transport via ABC system, periplasmatic
   L-alanyl-L-histidine [periplasm] + ATP [cytosol] + H2O [cytosol] => ADP [cytosol] + L-alanyl-L-histidine [cytosol] + H+ [cytosol] + phosphate [cytosol]

179. L-alanyl-L-leucine diffusion extracellular to periplasm
   L-alanyl-L-leucine [extracellular space] <=> L-alanyl-L-leucine [periplasm]

180. L-alanyl-L-leucine transport via ABC system, periplasmatic
   L-alanyl-L-leucine [periplasm] + ATP [cytosol] + H2O [cytosol] => ADP [cytosol] + L-alanyl-L-leucine [cytosol] + H+ [cytosol] + phosphate [cytosol]

181. L-alanyl-L-threonine diffusion extracellular to periplasm
   L-alanyl-L-threonine [extracellular space] <=> L-alanyl-L-threonine [periplasm]

182. L-alanyl-L-threonine transport via ABC system, periplasmatic
   L-alanyl-L-threonine [periplasm] + ATP [cytosol] + H2O [cytosol] => ADP [cytosol] + L-alanyl-L-threonine [cytosol] + H+ [cytosol] + phosphate [cytosol]

183. D-alanine diffusion extracellular to periplasm
   D-alanine [extracellular space] <=> D-alanine [periplasm]

184. D-Alanine Transport via Proton Symport, periplasmatic
   D-alanine [periplasm] + H+ [periplasm] <=> D-alanine [cytosol] + H+ [cytosol]

185. L-alanine diffusion extracellular to periplasm
   L-alanine [extracellular space] <=> L-alanine [periplasm]

186. Transport of Alanine via Pat4, periplasmatic
   L-alanine [periplasm] <=> L-alanine [cytosol]

187. L-alanine transport in via proton symport, periplasmatic
   L-alanine [periplasm] + H+ [periplasm] => L-alanine [cytosol] + H+ [cytosol]

188. Allantoin diffusion extracellular to periplasm
   Allantoin [extracellular space] <=> Allantoin [periplasm]

189. Allatoin transport in via proton symport, periplasmatic
   Allantoin [periplasm] + H+ [periplasm] <=> Allantoin [cytosol] + H+ [cytosol]

190. 4-Hydroxyalprazolam Glucuronide diffusion extracellular to periplasm
   4-Hydroxyalprazolam Glucuronide [extracellular space] <=> 4-Hydroxyalprazolam Glucuronide [periplasm]

191. Glucuronate transport in via proton symport 4-Hydroxyalprazolam Glucuronide, periplasmatic
   4-Hydroxyalprazolam Glucuronide [periplasm] + H+ [periplasm] => 4-Hydroxyalprazolam Glucuronide [cytosol] + H+ [cytosol]

192. beta-glucuronidase reaction product export 4-Hydroxyalprazolam, periplasmatic
   4-Hydroxyalprazolam [cytosol] => 4-Hydroxyalprazolam [periplasm]

193. 4-Hydroxyalprazolam diffusion extracellular to periplasm
   4-Hydroxyalprazolam [extracellular space] <=> 4-Hydroxyalprazolam [periplasm]

194. Alpha-Hydroxyalprazolam Glucuronide diffusion extracellular to periplasm
   Alpha-Hydroxyalprazolam Glucuronide [extracellular space] <=> Alpha-Hydroxyalprazolam Glucuronide [periplasm]

195. Glucuronate transport in via proton symport Alpha-Hydroxyalprazolam Glucuronide, periplasmatic
   Alpha-Hydroxyalprazolam Glucuronide [periplasm] + H+ [periplasm] => Alpha-Hydroxyalprazolam Glucuronide [cytosol] + H+ [cytosol]

196. beta-glucuronidase reaction product export Alpha-Hydroxyalprazolam, periplasmatic
   Alpha-Hydroxyalprazolam [cytosol] => Alpha-Hydroxyalprazolam [periplasm]

197. Alpha-Hydroxyalprazolam diffusion extracellular to periplasm
   Alpha-Hydroxyalprazolam [extracellular space] <=> Alpha-Hydroxyalprazolam [periplasm]

198. Desmethylalfentanil Glucuronide (AM14 Glucuronide) diffusion extracellular to periplasm
   Desmethylalfentanil Glucuronide (AM14 Glucuronide) [extracellular space] <=> Desmethylalfentanil Glucuronide (AM14 Glucuronide) [periplasm]

199. Glucuronate transport in via proton symport Desmethylalfentanil Glucuronide (AM14 Glucuronide), periplasmatic
   Desmethylalfentanil Glucuronide (AM14 Glucuronide) [periplasm] + H+ [periplasm] => Desmethylalfentanil Glucuronide (AM14 Glucuronide) [cytosol] + H+ [cytosol]

200. beta-glucuronidase reaction product export Desmethylalfentanil (AM14), periplasmatic
   Desmethylalfentanil (AM14) [cytosol] => Desmethylalfentanil (AM14) [periplasm]

201. Desmethylalfentanil (AM14) diffusion extracellular to periplasm
   Desmethylalfentanil (AM14) [extracellular space] <=> Desmethylalfentanil (AM14) [periplasm]

202. beta-glucuronidase reaction product export AM1c (cyclosporine), periplasmatic
   AM1c (cyclosporine) [cytosol] => AM1c (cyclosporine) [periplasm]

203. AM1c (cyclosporine) diffusion extracellular to periplasm
   AM1c (cyclosporine) [extracellular space] <=> AM1c (cyclosporine) [periplasm]

204. AM1c-glucuronide (cyclosporine) diffusion extracellular to periplasm
   AM1c-glucuronide (cyclosporine) [extracellular space] <=> AM1c-glucuronide (cyclosporine) [periplasm]

205. Glucuronate transport in via proton symport AM1c-glucuronide (cyclosporine), periplasmatic
   AM1c-glucuronide (cyclosporine) [periplasm] + H+ [periplasm] => AM1c-glucuronide (cyclosporine) [cytosol] + H+ [cytosol]

206. N-(4-Hydroxyphenyl)Propanamide Glucuronide (AM5 Glucuronide) diffusion extracellular to periplasm
   N-(4-Hydroxyphenyl)Propanamide Glucuronide (AM5 Glucuronide) [extracellular space] <=> N-(4-Hydroxyphenyl)Propanamide Glucuronide (AM5 Glucuronide) [periplasm]

207. Glucuronate transport in via proton symport N-(4-Hydroxyphenyl)Propanamide Glucuronide (AM5 Glucuronide), periplasmatic
   N-(4-Hydroxyphenyl)Propanamide Glucuronide (AM5 Glucuronide) [periplasm] + H+ [periplasm] => N-(4-Hydroxyphenyl)Propanamide Glucuronide (AM5 Glucuronide) [cytosol] + H+ [cytosol]

208. beta-glucuronidase reaction product export N-(4-Hydroxyphenyl)Propanamide (AM5), periplasmatic
   N-(4-Hydroxyphenyl)Propanamide (AM5) [cytosol] => N-(4-Hydroxyphenyl)Propanamide (AM5) [periplasm]